Ether lipid metabolism in Psychromonas ingrahamii (strain 37)
Subsystem of Path2Models BMID000000141909, a genome-scale metabolic model of Psychromonas ingrahamii (strain 37). It holds 4 reactions and 1 gene.
The model assigns no subsystems; reactions are grouped by the KEGG pathway of their KEGG reaction, so a group may be only a fragment of its pathway. Arrows are two-way because the pipeline did not curate directions.

1. Plasmanylcholine 2-acylhydrolase (MNXR47457_i), EC 3.1.1.4
   1-alkyl-sn-glycero-3-phosphocholine + fatty acid anion <=> 2-acyl-1-alkyl-sn-glycero-3-phosphocholine + H2O  (intracellular)
   Genes: Ping_3493

2. Acyl-CoA:1-alkyl-sn-glycero-3-phosphocholine O-acyltransferase (MNXR7814_i), EC 2.3.1.23, 2.3.1.63
   1-alkyl-sn-glycero-3-phosphocholine + acyl-CoA <=> CoA + 2-acyl-1-alkyl-sn-glycero-3-phosphocholine  (intracellular)
   Genes: Ping_3493

3. Plasmenylethanolamine 2-acylhydrolase (MNXR36416_i), EC 3.1.1.4
   1-(alk-1-enyl)-sn-glycero-3-phosphoethanolamine + fatty acid anion <=> 1-(alk-1-enyl)-2-acyl-sn-glycero-3-phosphoethanolamine + H2O  (intracellular)
   Genes: Ping_3493

4. Acyl-CoA:1-alkenylglycerophosphoethanolamine O-acyltransferase (MNXR26371_i), EC 2.3.1.121
   CoA + 1-(alk-1-enyl)-2-acyl-sn-glycero-3-phosphoethanolamine <=> acyl-CoA + 1-(alk-1-enyl)-sn-glycero-3-phosphoethanolamine  (intracellular)
   Genes: Ping_3493